A KEGG organism pathway
Organism: Oxalobacter vibrioformis (Prokaryotes > Bacteria > Betaproteobacteria > Oxalobacter)
The steps and any description are KEGG's general ones. This genome's genes are matched to them by orthology.
Only part of this genome's gene assignments is listed here. (part 5 of 5)

Further reactions:
* UMP <=> Uracil. UMP + Diphosphate <=> Uracil + 5-Phospho-alpha-D-ribose 1-diphosphate (R00966, EC 2.4.2.9). Catalysed by pyrimidine operon attenuation protein / uracil phosphoribosyltransferase: pyrR (NB640_03500).
* Thiamin diphosphate <=> Thiamin monophosphate. Thiamin diphosphate + H2O <=> Thiamin monophosphate + Orthophosphate (R00615, EC 3.6.1.-). Catalysed by ribosome biogenesis GTPase / thiamine phosphate phosphatase: rsgA.
* Thiamin diphosphate <=> Thiamin triphosphate. Thiamin diphosphate + ADP <=> Thiamin triphosphate + AMP (R11319, EC 2.7.4.3). Catalysed by adenylate kinase: adk.
* Inositol 1-phosphate <=> myo-Inositol. Inositol 1-phosphate + H2O <=> myo-Inositol + Orthophosphate (R01185, EC 3.1.3.25). Catalysed by myo-inositol-1(or 4)-monophosphatase: NB640_11160.
* 2-Polyprenyl-6-methoxy-1,4-benzoquinone <=> 2-Polyprenyl-3-methyl-6-methoxy-1,4-benzoquinone. 2-Polyprenyl-6-methoxy-1,4-benzoquinone + S-Adenosyl-L-methionine <=> 2-Polyprenyl-3-methyl-6-methoxy-1,4-benzoquinone + S-Adenosyl-L-homocysteine (R08774). Catalysed by demethylmenaquinone methyltransferase / 2-methoxy-6-polyprenyl-1,4-benzoquinol methylase: ubiE.
* meso-2,6-Diaminoheptanedioate <=> UDP-N-acetylmuramoyl-L-alanyl-gamma-D-glutamyl-meso-2,6-diaminopimelate. ATP + UDP-N-acetylmuramoyl-L-alanyl-D-glutamate + meso-2,6-Diaminoheptanedioate <=> ADP + Orthophosphate + UDP-N-acetylmuramoyl-L-alanyl-gamma-D-glutamyl-meso-2,6-diaminopimelate (R02788, EC 6.3.2.13). Catalysed by UDP-N-acetylmuramoyl-L-alanyl-D-glutamate--2,6-diaminopimelate ligase: NB640_05725.
* UDP-N-acetylmuramoyl-L-alanyl-gamma-D-glutamyl-meso-2,6-diaminopimelate <=> UDP-N-acetylmuramoyl-L-alanyl-D-glutamyl-6-carboxy-L-lysyl-D-alanyl-D-alanine. ATP + UDP-N-acetylmuramoyl-L-alanyl-gamma-D-glutamyl-meso-2,6-diaminopimelate + D-Alanyl-D-alanine <=> ADP + Orthophosphate + UDP-N-acetylmuramoyl-L-alanyl-D-glutamyl-6-carboxy-L-lysyl-D-alanyl-D-alanine (R04617, EC 6.3.2.10). Catalysed by UDP-N-acetylmuramoyl-tripeptide--D-alanyl-D-alanine ligase: murF (NB640_05720).
* UDP-N-acetylmuramoyl-L-alanyl-D-glutamyl-6-carboxy-L-lysyl-D-alanyl-D-alanine <=> Undecaprenyl-diphospho-N-acetylmuramoyl-L-alanyl-D-glutamyl-meso-2,6-diaminopimeloyl-D-alanyl-D-alanine. UDP-N-acetylmuramoyl-L-alanyl-D-glutamyl-6-carboxy-L-lysyl-D-alanyl-D-alanine + di-trans,poly-cis-Undecaprenyl phosphate <=> UMP + Undecaprenyl-diphospho-N-acetylmuramoyl-L-alanyl-D-glutamyl-meso-2,6-diaminopimeloyl-D-alanyl-D-alanine (R05630, EC 2.7.8.13). Catalysed by phospho-N-acetylmuramoyl-pentapeptide-transferase: mraY (NB640_05715).
* Undecaprenyl-diphospho-N-acetylmuramoyl-L-alanyl-D-glutamyl-meso-2,6-diaminopimeloyl-D-alanyl-D-alanine <=> Undecaprenyl-diphospho-N-acetylmuramoyl-(N-acetylglucosamine)-L-alanyl-D-glutamyl-meso-2,6-diaminopimeloyl-D-alanyl-D-alanine. Undecaprenyl-diphospho-N-acetylmuramoyl-L-alanyl-D-glutamyl-meso-2,6-diaminopimeloyl-D-alanyl-D-alanine + UDP-N-acetyl-alpha-D-glucosamine <=> Undecaprenyl-diphospho-N-acetylmuramoyl-(N-acetylglucosamine)-L-alanyl-D-glutamyl-meso-2,6-diaminopimeloyl-D-alanyl-D-alanine + UDP (R05032, EC 2.4.1.227). Catalysed by UDP-N-acetylglucosamine--N-acetylmuramyl-(pentapeptide) pyrophosphoryl-undecaprenol N-acetylglucosamine transferase: murG (NB640_05700).
* UDP-glucose <=> alpha,alpha'-Trehalose 6-phosphate. UDP-glucose + alpha-D-Glucose 6-phosphate <=> UDP + alpha,alpha'-Trehalose 6-phosphate (R02737, EC 2.4.1.15). Catalysed by trehalose 6-phosphate synthase: NB640_10250.
* D-Glucuronolactone <=> D-Glucarate. D-Glucuronolactone + NAD+ + 2 H2O <=> D-Glucarate + NADH + H+ (R02957, EC 1.2.1.3). Catalysed by aldehyde dehydrogenase (NAD+): NB640_08685.
* O-Succinyl-L-homoserine <=> 2-Oxobutanoate. O-Succinyl-L-homoserine + H2O <=> 2-Oxobutanoate + Succinate + Ammonia (R00999, EC 2.5.1.48). Catalysed by cystathionine gamma-synthase: NB640_12780.
* O-Succinyl-L-homoserine <=> L-Homocysteine. O-Succinyl-L-homoserine + Hydrogen sulfide <=> L-Homocysteine + Succinate (R01288, EC 2.5.1.48). Catalysed by cystathionine gamma-synthase: NB640_12780.
* Indole-3-acetaldehyde <=> Indole-3-acetate. Indole-3-acetaldehyde + NAD+ + H2O <=> Indole-3-acetate + NADH + H+ (R02678, EC 1.2.1.3). Catalysed by aldehyde dehydrogenase (NAD+): NB640_08685.
* Nicotinate D-ribonucleotide <=> Nicotinate D-ribonucleoside. Nicotinate D-ribonucleotide + H2O <=> Nicotinate D-ribonucleoside + Orthophosphate (R03346, EC 3.1.3.5). Catalysed by 5'/3'-nucleotidase: surE.
* NAD+ <=> NADP+. ATP + NAD+ <=> ADP + NADP+ (R00104, EC 2.7.1.23). Catalysed by NAD+ kinase: NB640_08135.
* NAD+ <=> Nicotinamide. NAD+ + Histone N6-acetyl-L-lysine + H2O <=> Nicotinamide + Histone-L-lysine + O-Acetyl-ADP-ribose + H+ (R10633, EC 2.3.1.286). Catalysed by NAD-dependent protein deacetylase/lipoamidase: NB640_06800.
* NAD+ <=> Nicotinamide. NAD+ + Protein N6-acetyl-L-lysine + H2O <=> Nicotinamide + Protein lysine + O-Acetyl-ADP-ribose + H+ (R10634, EC 2.3.1.286). Catalysed by NAD-dependent protein deacetylase/lipoamidase: NB640_06800.
* NAD+ <=> NADP+. NADPH + NAD+ + H+ <=> NADP+ + NADH + H+ (R13176, EC 7.1.1.1). Catalysed by proton-translocating NAD(P)+ transhydrogenase subunit alpha: NB640_05135, NB640_05145; proton-translocating NAD(P)+ transhydrogenase subunit beta: NB640_05150.
* dGDP <=> dGTP. dGTP + Pyruvate <=> dGDP + Phosphoenolpyruvate (R01858, EC 2.7.1.40). Catalysed by pyruvate kinase: pyk.
* dGDP <=> dGMP. ATP + dGMP <=> ADP + dGDP (R02090, EC 2.7.4.8). Catalysed by guanylate kinase: gmk.
* dCDP <=> dCMP. ATP + dCMP <=> ADP + dCDP (R01665, EC 2.7.4.25). Catalysed by CMP/dCMP kinase: cmk.
* L-Alanine <=> L-Aspartate. L-Aspartate <=> L-Alanine + CO2 (R00397, EC 4.1.1.12). Catalysed by aspartate 4-decarboxylase: NB640_09330.
* L-Alanine <=> D-Alanine (R00401, EC 5.1.1.1). Catalysed by alanine racemase: alr (NB640_00970).
* Formyl-CoA <=> Oxalyl-CoA. Oxalyl-CoA <=> Formyl-CoA + CO2 (R01908, EC 4.1.1.8). Catalysed by oxalyl-CoA decarboxylase: oxc (NB640_06170).
* Formyl-CoA + Oxalate <=> Oxalyl-CoA + Formate. Formyl-CoA + Oxalate <=> Formate + Oxalyl-CoA (R07290, EC 2.8.3.16). Catalysed by formyl-CoA transferase: frc (NB640_05245), NB640_06115.
* Indole <=> L-Tryptophan. L-Serine + Indole <=> L-Tryptophan + H2O (R00674, EC 4.2.1.20). Catalysed by tryptophan synthase alpha chain: trpA; tryptophan synthase beta chain: trpB.
* O-Phospho-L-serine <=> L-Cysteine. O-Phospho-L-serine + Hydrogen sulfide <=> L-Cysteine + Orthophosphate (R07274, EC 2.5.1.47). Catalysed by cysteine synthase: cysK.
* Thiamine <=> 5-(2-Hydroxyethyl)-4-methylthiazole + 4-Amino-5-hydroxymethyl-2-methylpyrimidine. Thiamine + H2O <=> 4-Amino-5-hydroxymethyl-2-methylpyrimidine + 5-(2-Hydroxyethyl)-4-methylthiazole + H+ (R02133, EC 3.5.99.2). Catalysed by thiaminase (transcriptional activator TenA): tenA (NB640_05075), NB640_09235.
* 4-Amino-5-aminomethyl-2-methylpyrimidine <=> 4-Amino-5-hydroxymethyl-2-methylpyrimidine. 4-Amino-5-aminomethyl-2-methylpyrimidine + H2O <=> 4-Amino-5-hydroxymethyl-2-methylpyrimidine + Ammonia (R09993, EC 3.5.99.2). Catalysed by thiaminase (transcriptional activator TenA): tenA, NB640_09235.
* dTTP <=> dTMP. dTTP + H2O <=> dTMP + Diphosphate (R11323, EC 3.6.1.-). Catalysed by nucleoside triphosphate pyrophosphatase: NB640_02675.
* Thymidine <=> dTMP. dTMP + H2O <=> Thymidine + Orthophosphate (R01569, EC 3.1.3.5, 3.1.3.89). Catalysed by 5'/3'-nucleotidase: surE; 5'-nucleotidase: NB640_01315.
* 7,8-Diaminononanoate <=> 8-Amino-7-(carboxyamino)nonanoate. 7,8-Diaminononanoate + CO2 <=> 8-Amino-7-(carboxyamino)nonanoate (R12933, EC 6.3.3.3). Catalysed by dethiobiotin synthetase: bioD.
* Biotin <=> Biotinyl-5'-AMP. ATP + Biotin <=> Diphosphate + Biotinyl-5'-AMP (R01074, EC 6.3.4.15). Catalysed by BirA family transcriptional regulator, biotin operon repressor / biotin---[acetyl-CoA-carboxylase] ligase: NB640_06655.
* Biotinyl-5'-AMP <=> Holo-[carboxylase]. Biotinyl-5'-AMP + Apo-[carboxylase] <=> AMP + Holo-[carboxylase] (R05145, EC 6.3.4.15). Catalysed by BirA family transcriptional regulator, biotin operon repressor / biotin---[acetyl-CoA-carboxylase] ligase: NB640_06655.
* HCO3- <=> CO2. HCO3- + H+ <=> CO2 + H2O (R10092, EC 4.2.1.1). Catalysed by carbonic anhydrase: can (NB640_04920).
* Maltose <=> D-Glucose. Amylose + n D-Glucose <=> n Maltose (R05196, EC 2.4.1.25). Catalysed by 4-alpha-glucanotransferase: malQ.
* Tetrahydrobiopterin <=> 7,8-Dihydrobiopterin. Tetrahydrobiopterin + NADP+ <=> 7,8-Dihydrobiopterin + NADPH + H+ (R11765, EC 1.5.1.3). Catalysed by dihydrofolate reductase: NB640_08885.
* O-Acetyl-L-serine <=> S-Sulfo-L-cysteine. O-Acetyl-L-serine + Thiosulfate <=> S-Sulfo-L-cysteine + Acetate (R03132, EC 2.5.1.144). Catalysed by S-sulfo-L-cysteine synthase (O-acetyl-L-serine-dependent): cysM (NB640_05330).
* Molybdoenzyme molybdenum cofactor <=> Guanylyl molybdenum cofactor. Molybdoenzyme molybdenum cofactor + GTP <=> Guanylyl molybdenum cofactor + Diphosphate (R11581, EC 2.7.7.77). Catalysed by molybdenum cofactor guanylyltransferase: mobA (NB640_12650).
* Propanoate <=> Propanoyl phosphate. ATP + Propanoate <=> ADP + Propanoyl phosphate (R01353, EC 2.7.2.1). Catalysed by acetate kinase: NB640_04620.
* D-Tagatose 6-phosphate <=> D-Tagatose 1,6-bisphosphate. D-Tagatose 6-phosphate + ATP <=> D-Tagatose 1,6-bisphosphate + ADP (R03236, EC 2.7.1.11). Catalysed by ATP-dependent phosphofructokinase / diphosphate-dependent phosphofructokinase: NB640_08290.
* myo-Inositol 4-phosphate <=> myo-Inositol. myo-Inositol 4-phosphate + H2O <=> myo-Inositol + Orthophosphate (R01186, EC 3.1.3.25). Catalysed by myo-inositol-1(or 4)-monophosphatase: NB640_11160.
* 4-Aminobutyraldehyde <=> 4-Aminobutanoate. 4-Aminobutyraldehyde + NADP+ + H2O <=> 4-Aminobutanoate + NADPH + H+ (R01986, EC 1.2.1.3). Catalysed by aldehyde dehydrogenase (NAD+): NB640_08685.
* 4-Aminobutyraldehyde <=> 4-Aminobutanoate. 4-Aminobutyraldehyde + NAD+ + H2O <=> 4-Aminobutanoate + NADH + H+ (R02549, EC 1.2.1.3). Catalysed by aldehyde dehydrogenase (NAD+): NB640_08685.
* 3,4-Dihydroxymandelaldehyde <=> 3,4-Dihydroxyphenylethyleneglycol. 3,4-Dihydroxyphenylethyleneglycol + NAD+ <=> 3,4-Dihydroxymandelaldehyde + NADH + H+ (R04880, EC 1.1.1.1). Catalysed by alcohol dehydrogenase: NB640_02215; acetaldehyde dehydrogenase / alcohol dehydrogenase: adhE; alcohol dehydrogenase, propanol-preferring: adhP.
* sn-Glycerol 3-phosphate <=> Glycerone phosphate. sn-Glycerol 3-phosphate + NAD+ <=> Glycerone phosphate + NADH + H+ (R00842, EC 1.1.1.94). Catalysed by glycerol-3-phosphate dehydrogenase (NAD(P)+): NB640_05865.
* sn-Glycerol 3-phosphate <=> Glycerone phosphate. sn-Glycerol 3-phosphate + NADP+ <=> Glycerone phosphate + NADPH + H+ (R00844, EC 1.1.1.94). Catalysed by glycerol-3-phosphate dehydrogenase (NAD(P)+): NB640_05865.
* sn-Glycerol 3-phosphate <=> 1-Acyl-sn-glycerol 3-phosphate. Acyl phosphate + sn-Glycerol 3-phosphate <=> 1-Acyl-sn-glycerol 3-phosphate + Orthophosphate (R12241, EC 2.3.1.275). Catalysed by acyl phosphate:glycerol-3-phosphate acyltransferase: plsY (NB640_04800).
* CDP-diacylglycerol <=> Phosphatidylglycerophosphate. CDP-diacylglycerol + sn-Glycerol 3-phosphate <=> CMP + Phosphatidylglycerophosphate (R01801, EC 2.7.8.5). Catalysed by CDP-diacylglycerol---glycerol-3-phosphate 3-phosphatidyltransferase: pgsA (NB640_03800).
* Phosphatidylglycerophosphate <=> Phosphatidylglycerol. Phosphatidylglycerophosphate + H2O <=> Phosphatidylglycerol + Orthophosphate (R02029, EC 3.1.3.27). Catalysed by phosphatidylglycerophosphatase A: NB640_05225.
* CDP-diacylglycerol + Phosphatidylglycerol <=> Cardiolipin. Phosphatidylglycerol + CDP-diacylglycerol <=> Cardiolipin + CMP (R02030, EC 2.7.8.41). Catalysed by cardiolipin synthase (CMP-forming): pgsA.
* Cardiolipin <=> Phosphatidylglycerol. 2 Phosphatidylglycerol <=> Cardiolipin + Glycerol (R07390, EC 2.7.8.-). Catalysed by cardiolipin synthase A/B: cls (NB640_05605), clsB (NB640_05755).
* D-Glucose 6-phosphate <=> D-Glucose. ATP + D-Glucose <=> ADP + D-Glucose 6-phosphate (R00299, EC 2.7.1.2). Catalysed by glucokinase: NB640_02645.
* D-Glucose 6-phosphate <=> D-Fructose 6-phosphate (R00771, EC 5.3.1.9). Catalysed by glucose-6-phosphate isomerase: pgi.
* Glutathione <=> Cys-Gly. Glutathione + H2O <=> Cys-Gly + L-Glutamate (R00494, EC 3.4.19.13). Catalysed by gamma-glutamyltranspeptidase / glutathione hydrolase: ggt (NB640_04400).
* Cys-Gly <=> Glycine + L-Cysteine. Cys-Gly + H2O <=> L-Cysteine + Glycine (R00899, EC 3.4.11.1, 3.4.11.2). Catalysed by leucyl aminopeptidase: NB640_08940; aminopeptidase N: pepN (NB640_03235).
* Glutathione <=> (5-L-Glutamyl)-L-amino acid. Glutathione + L-Amino acid <=> Cys-Gly + (5-L-Glutamyl)-L-amino acid (R01262, EC 2.3.2.2). Catalysed by gamma-glutamyltranspeptidase / glutathione hydrolase: ggt.
* Glutathione <=> R-S-Glutathione. RX + Glutathione <=> Halide + R-S-Glutathione (R03522, EC 2.5.1.18). Catalysed by glutathione S-transferase: gstA (NB640_04780), NB640_05120.
* R-S-Glutathione <=> R-S-Cysteinylglycine. R-S-Glutathione + H2O <=> R-S-Cysteinylglycine + L-Glutamate (R03916, EC 2.3.2.2). Catalysed by gamma-glutamyltranspeptidase / glutathione hydrolase: ggt.
* R-S-Cysteinylglycine <=> S-Substituted L-cysteine. R-S-Cysteinylglycine + H2O <=> S-Substituted L-cysteine + Glycine (R04951, EC 3.4.11.1, 3.4.11.2). Catalysed by leucyl aminopeptidase: NB640_08940; aminopeptidase N: pepN.
* Nitroalkane <=> Nitrite. Ethylnitronate + Oxygen + Reduced FMN <=> Acetaldehyde + Nitrite + FMN + H2O (R00025, EC 1.13.12.16). Catalysed by nitronate monooxygenase: NB640_09420.
* L-Asparagine <=> L-Aspartate. L-Asparagine + H2O <=> L-Aspartate + Ammonia (R00485, EC 3.5.1.1). Catalysed by L-asparaginase: NB640_06030.
* ITP <=> IMP. ITP + H2O <=> IMP + Diphosphate (R00720, EC 3.6.1.66). Catalysed by XTP/dITP diphosphohydrolase: rdgB.
* ITP <=> IDP. ATP + IDP <=> ADP + ITP (R00722, EC 2.7.4.6). Catalysed by nucleoside-diphosphate kinase: ndk.
* Ethanol <=> Acetaldehyde. Ethanol + NAD+ <=> Acetaldehyde + NADH + H+ (R00754, EC 1.1.1.1). Catalysed by alcohol dehydrogenase: NB640_02215; acetaldehyde dehydrogenase / alcohol dehydrogenase: adhE; alcohol dehydrogenase, propanol-preferring: adhP; alcohol / (R,R)-butanediol / aldehyde dehydrogenase: NB640_01130.
* ADP-ribose <=> D-Ribose 5-phosphate. ADP-ribose + H2O <=> AMP + D-Ribose 5-phosphate (R01054, EC 3.6.1.13, 3.6.1.-). Catalysed by ADP-ribose diphosphatase: NB640_04375.
* Butanal <=> Butanoyl-CoA. Butanal + CoA + NAD+ <=> Butanoyl-CoA + NADH + H+ (R01172, EC 1.2.1.10). Catalysed by acetaldehyde dehydrogenase / alcohol dehydrogenase: adhE.
* O-Acetyl-L-homoserine <=> L-Homocysteine. O-Acetyl-L-homoserine + Hydrogen sulfide <=> L-Homocysteine + Acetate (R01287, EC 2.5.1.49). Catalysed by O-acetylhomoserine (thiol)-lyase: NB640_03860, NB640_08715.
* Acyl-[acyl-carrier protein] <=> trans-2,3-Dehydroacyl-[acyl-carrier protein]. Acyl-[acyl-carrier protein] + NADP+ <=> trans-2,3-Dehydroacyl-[acyl-carrier protein] + NADPH + H+ (R01404, EC 1.3.1.10). Catalysed by enoyl-[acyl-carrier protein] reductase I: fabI.
* Cob(I)alamin <=> Cobamide coenzyme. ATP + Cob(I)alamin <=> Triphosphate + Cobamide coenzyme (R01492, EC 2.5.1.17). Catalysed by cob(I)alamin adenosyltransferase: NB640_06520.
* Deoxycytidine <=> dCMP. dCMP + H2O <=> Deoxycytidine + Orthophosphate (R01664, EC 3.1.3.5, 3.1.3.89). Catalysed by 5'/3'-nucleotidase: surE; 5'-nucleotidase: NB640_01315.
* (R)-S-Lactoylglutathione <=> (R)-Lactate. (R)-S-Lactoylglutathione + H2O <=> Glutathione + (R)-Lactate (R01736, EC 3.1.2.6). Catalysed by hydroxyacylglutathione hydrolase: gloB (NB640_03120), NB640_06640.
* O-Acetyl-L-homoserine <=> L-Homoserine. Acetyl-CoA + L-Homoserine <=> CoA + O-Acetyl-L-homoserine (R01776, EC 2.3.1.31). Catalysed by homoserine O-acetyltransferase/O-succinyltransferase: NB640_05930.
* O-Acetyl-L-homoserine <=> L-Homocysteine. O-Acetyl-L-homoserine + Thiosulfate + Thioredoxin + H+ <=> L-Homocysteine + Sulfite + Thioredoxin disulfide + Acetate (R02026). Catalysed by cystathionine gamma-synthase: NB640_12780; O-acetylhomoserine (thiol)-lyase: NB640_03860, NB640_08715.
* Imidazole-4-acetaldehyde <=> Imidazole-4-acetate. Imidazole-4-acetaldehyde + NAD+ + H2O <=> Imidazole-4-acetate + NADH + H+ (R04065, EC 1.2.1.3). Catalysed by aldehyde dehydrogenase (NAD+): NB640_08685.
* Nicotinamide-beta-riboside <=> Nicotinamide D-ribonucleotide. Nicotinamide D-ribonucleotide + H2O <=> Nicotinamide-beta-riboside + Orthophosphate (R02323, EC 3.1.3.5). Catalysed by 5'/3'-nucleotidase: surE.
* Nicotinamide D-ribonucleotide <=> Nicotinate D-ribonucleotide. Nicotinamide D-ribonucleotide + H2O <=> Nicotinate D-ribonucleotide + Ammonia (R02322, EC 3.5.1.42). Catalysed by nicotinamide-nucleotide amidase: NB640_05230.
* 2,4-Diketo-3-deoxy-L-fuconate <=> (S)-Lactate. 2,4-Diketo-3-deoxy-L-fuconate + H2O <=> (S)-Lactate + Pyruvate (R10691, EC 3.7.1.26). Catalysed by 2,4-didehydro-3-deoxy-L-rhamnonate hydrolase: NB640_10650.
* Deoxyuridine <=> dUMP. dUMP + H2O <=> Deoxyuridine + Orthophosphate (R02102, EC 3.1.3.5, 3.1.3.89). Catalysed by 5'/3'-nucleotidase: surE; 5'-nucleotidase: NB640_01315.
* (R)-Lactaldehyde <=> Methylglyoxal. (R)-Lactaldehyde + NAD+ <=> Methylglyoxal + NADH + H+ (R02527, EC 1.1.1.79). Catalysed by glyoxylate/hydroxypyruvate reductase: NB640_05550.
* (R)-S-Lactoylglutathione <=> Methylglyoxal. (R)-S-Lactoylglutathione <=> Glutathione + Methylglyoxal (R02530, EC 4.4.1.5). Catalysed by lactoylglutathione lyase: gloA (NB640_00230).
* beta-D-Fructose 6-phosphate <=> alpha-D-Glucose 6-phosphate. alpha-D-Glucose 6-phosphate <=> beta-D-Fructose 6-phosphate (R02740, EC 5.3.1.9). Catalysed by glucose-6-phosphate isomerase: pgi.
* 3-Oxoacyl-[acyl-carrier protein] <=> (3R)-3-Hydroxyacyl-[acyl-carrier protein]. (3R)-3-Hydroxyacyl-[acyl-carrier protein] + NADP+ <=> 3-Oxoacyl-[acyl-carrier protein] + NADPH + H+ (R02767, EC 1.1.1.100). Catalysed by 3-oxoacyl-[acyl-carrier protein] reductase: fabG.
* (3R)-3-Hydroxyacyl-[acyl-carrier protein] <=> trans-2,3-Dehydroacyl-[acyl-carrier protein]. (3R)-3-Hydroxyacyl-[acyl-carrier protein] <=> trans-2,3-Dehydroacyl-[acyl-carrier protein] + H2O (R10208, EC 4.2.1.59). Catalysed by 3-hydroxyacyl-[acyl-carrier-protein] dehydratase: fabZ.
* UDP-N-acetylmuramoyl-L-alanine <=> UDP-N-acetylmuramoyl-L-alanyl-D-glutamate. ATP + UDP-N-acetylmuramoyl-L-alanine + D-Glutamate <=> ADP + Orthophosphate + UDP-N-acetylmuramoyl-L-alanyl-D-glutamate (R02783, EC 6.3.2.9). Catalysed by UDP-N-acetylmuramoylalanine--D-glutamate ligase: murD (NB640_05710).
* UDP-N-acetylmuramoyl-L-alanyl-gamma-D-glutamyl-L-lysine <=> UDPMurNAc(oyl-L-Ala-D-gamma-Glu-L-Lys-D-Ala-D-Ala). ATP + UDP-N-acetylmuramoyl-L-alanyl-gamma-D-glutamyl-L-lysine + D-Alanyl-D-alanine <=> ADP + Orthophosphate + UDPMurNAc(oyl-L-Ala-D-gamma-Glu-L-Lys-D-Ala-D-Ala) (R04573, EC 6.3.2.10). Catalysed by UDP-N-acetylmuramoyl-tripeptide--D-alanyl-D-alanine ligase: murF.
* UDPMurNAc(oyl-L-Ala-D-gamma-Glu-L-Lys-D-Ala-D-Ala) <=> MurAc(oyl-L-Ala-D-gamma-Glu-L-Lys-D-Ala-D-Ala)-diphospho-undecaprenol. UDPMurNAc(oyl-L-Ala-D-gamma-Glu-L-Lys-D-Ala-D-Ala) + di-trans,poly-cis-Undecaprenyl phosphate <=> UMP + MurAc(oyl-L-Ala-D-gamma-Glu-L-Lys-D-Ala-D-Ala)-diphospho-undecaprenol (R05629, EC 2.7.8.13). Catalysed by phospho-N-acetylmuramoyl-pentapeptide-transferase: mraY.
* MurAc(oyl-L-Ala-D-gamma-Glu-L-Lys-D-Ala-D-Ala)-diphospho-undecaprenol <=> Undecaprenyl-diphospho-N-acetylmuramoyl-(N-acetylglucosamine)-L-alanyl-gamma-D-glutamyl-L-lysyl-D-alanyl-D-alanine. MurAc(oyl-L-Ala-D-gamma-Glu-L-Lys-D-Ala-D-Ala)-diphospho-undecaprenol + UDP-N-acetyl-alpha-D-glucosamine <=> Undecaprenyl-diphospho-N-acetylmuramoyl-(N-acetylglucosamine)-L-alanyl-gamma-D-glutamyl-L-lysyl-D-alanyl-D-alanine + UDP (R05662, EC 2.4.1.227). Catalysed by UDP-N-acetylglucosamine--N-acetylmuramyl-(pentapeptide) pyrophosphoryl-undecaprenol N-acetylglucosamine transferase: murG.
* XTP <=> Xanthosine 5'-phosphate. XTP + H2O <=> Xanthosine 5'-phosphate + Diphosphate (R02720, EC 3.6.1.66). Catalysed by XTP/dITP diphosphohydrolase: rdgB.
* Pantetheine <=> Pantetheine 4'-phosphate. ATP + Pantetheine <=> ADP + Pantetheine 4'-phosphate (R02971, EC 2.7.1.33). Catalysed by type III pantothenate kinase: NB640_06650.
* UDP-N-acetylmuramoyl-L-alanine <=> UDP-N-acetylmuramate. ATP + UDP-N-acetylmuramate + L-Alanine <=> ADP + Orthophosphate + UDP-N-acetylmuramoyl-L-alanine (R03193, EC 6.3.2.8). Catalysed by UDP-N-acetylmuramate--alanine ligase: murC (NB640_05695).
* O-Acetyl-L-homoserine <=> L-Cystathionine. O-Acetyl-L-homoserine + L-Cysteine <=> L-Cystathionine + Acetate (R03217, EC 2.5.1.48). Catalysed by cystathionine gamma-synthase: NB640_12780.
* 4-Trimethylammoniobutanal <=> 4-Trimethylammoniobutanoate. 4-Trimethylammoniobutanal + NAD+ + H2O <=> 4-Trimethylammoniobutanoate + NADH + H+ (R03283, EC 1.2.1.3). Catalysed by aldehyde dehydrogenase (NAD+): NB640_08685.
* 3'-AMP <=> Adenosine. 3'-AMP + H2O <=> Adenosine + Orthophosphate (R01562, EC 3.1.3.6). Catalysed by 5'/3'-nucleotidase: surE.
* 3'-UMP <=> Uridine. 3'-UMP + H2O <=> Uridine + Orthophosphate (R01877, EC 3.1.3.6). Catalysed by 5'/3'-nucleotidase: surE.
* Carbamate <=> Carbamoyl phosphate. ATP + Carbamate <=> ADP + Carbamoyl phosphate (R01395, EC 6.3.5.5). Catalysed by carbamoyl-phosphate synthase large subunit: carB; carbamoyl-phosphate synthase small subunit: carA.
* Glutaminyl-tRNA <=> L-Glutamine. ATP + L-Glutamine + tRNA(Gln) <=> AMP + Diphosphate + Glutaminyl-tRNA (R03652, EC 6.1.1.18). Catalysed by glutaminyl-tRNA synthetase: NB640_04790.
* Glutaminyl-tRNA <=> L-Glutamyl-tRNA(Gln). Glutaminyl-tRNA + L-Glutamate + Orthophosphate + ADP <=> L-Glutamyl-tRNA(Gln) + L-Glutamine + ATP + H2O (R03905, EC 6.3.5.7). Catalysed by aspartyl-tRNA(Asn)/glutamyl-tRNA(Gln) amidotransferase subunit A: gatA (NB640_03580), NB640_04940; aspartyl-tRNA(Asn)/glutamyl-tRNA(Gln) amidotransferase subunit B: gatB (NB640_03585); aspartyl-tRNA(Asn)/glutamyl-tRNA(Gln) amidotransferase subunit C: gatC (NB640_03575).
* 3'-CMP <=> Cytidine. 3'-CMP + H2O <=> Cytidine + Orthophosphate (R02370, EC 3.1.3.6). Catalysed by 5'/3'-nucleotidase: surE.
* 5-Hydroxyindoleacetaldehyde <=> 5-Hydroxyindoleacetate. 5-Hydroxyindoleacetaldehyde + NAD+ + H2O <=> 5-Hydroxyindoleacetate + H+ + NADH (R04903, EC 1.2.1.3). Catalysed by aldehyde dehydrogenase (NAD+): NB640_08685.
* L-Selenocysteine <=> L-Selenocystathionine. O-Phosphorylhomoserine + L-Selenocysteine <=> L-Selenocystathionine + Orthophosphate (R04944, EC 2.5.1.48). Catalysed by cystathionine gamma-synthase: NB640_12780.
* L-Selenocystathionine <=> Selenohomocysteine. L-Selenocystathionine + H2O <=> Selenohomocysteine + Ammonia + Pyruvate (R04941, EC 4.4.1.13). Catalysed by cysteine-S-conjugate beta-lyase: NB640_04415, NB640_12775.
* Selenohomocysteine <=> L-Selenomethionine. Selenohomocysteine + 5-Methyltetrahydropteroyltri-L-glutamate <=> L-Selenomethionine + Tetrahydropteroyltri-L-glutamate (R09365, EC 2.1.1.13, 2.1.1.14). Catalysed by 5-methyltetrahydrofolate--homocysteine methyltransferase: metH; 5-methyltetrahydropteroyltriglutamate--homocysteine methyltransferase: metE.
* L-Selenomethionine <=> Selenomethionyl-tRNA(Met). ATP + L-Selenomethionine + tRNA(Met) <=> AMP + Diphosphate + Selenomethionyl-tRNA(Met) (R04773, EC 6.1.1.10). Catalysed by methionyl-tRNA synthetase: metG (NB640_03365).
* L-Selenocysteine <=> L-Selenocystathionine. O-Succinyl-L-homoserine + L-Selenocysteine <=> L-Selenocystathionine + Succinate (R04946, EC 2.5.1.48). Catalysed by cystathionine gamma-synthase: NB640_12780.
* Guanosine 3'-phosphate <=> Guanosine. Guanosine 3'-phosphate + H2O <=> Guanosine + Orthophosphate (R02148, EC 3.1.3.6). Catalysed by 5'/3'-nucleotidase: surE.
* trans-3-Chloroacrylic acid <=> trans-3-Chloroallyl aldehyde. trans-3-Chloroallyl aldehyde + H2O <=> trans-3-Chloroacrylic acid + 2 H+ (R05237, EC 1.2.1.3). Catalysed by aldehyde dehydrogenase (NAD+): NB640_08685.
* trans-3-Chloroallyl aldehyde <=> trans-3-Chloro-2-propene-1-ol. trans-3-Chloro-2-propene-1-ol + NAD+ <=> trans-3-Chloroallyl aldehyde + NADH + H+ (R05233, EC 1.1.1.1). Catalysed by alcohol dehydrogenase: NB640_02215; acetaldehyde dehydrogenase / alcohol dehydrogenase: adhE; alcohol dehydrogenase, propanol-preferring: adhP.
* cis-3-Chloroacrylic acid <=> cis-3-Chloroallyl aldehyde. cis-3-Chloroallyl aldehyde + H2O <=> cis-3-Chloroacrylic acid + 2 H+ (R05238, EC 1.2.1.3). Catalysed by aldehyde dehydrogenase (NAD+): NB640_08685.
* cis-3-Chloroallyl aldehyde <=> cis-3-Chloro-2-propene-1-ol. cis-3-Chloro-2-propene-1-ol + NAD+ <=> cis-3-Chloroallyl aldehyde + NADH + H+ (R05234, EC 1.1.1.1). Catalysed by alcohol dehydrogenase: NB640_02215; acetaldehyde dehydrogenase / alcohol dehydrogenase: adhE; alcohol dehydrogenase, propanol-preferring: adhP.
* Chloroacetic acid <=> Chloroacetaldehyde. Chloroacetaldehyde + NAD+ + H2O <=> Chloroacetic acid + NADH + H+ (R05286, EC 1.2.1.3). Catalysed by aldehyde dehydrogenase (NAD+): NB640_08685.
* (S)-2-Aminobutanoate <=> 2-Oxobutanoate. (S)-2-Aminobutanoate + 2-Oxoglutarate <=> 2-Oxobutanoate + L-Glutamate (R10991, EC 2.6.1.42). Catalysed by branched-chain amino acid aminotransferase: NB640_02145.
* (S)-2-Aminobutanoate <=> gamma-L-Glutamyl-L-2-aminobutyrate. ATP + L-Glutamate + (S)-2-Aminobutanoate <=> ADP + Orthophosphate + gamma-L-Glutamyl-L-2-aminobutyrate (R10993, EC 6.3.2.2). Catalysed by glutamate---cysteine ligase: gshA.
* gamma-L-Glutamyl-L-2-aminobutyrate <=> Ophthalmate. ATP + gamma-L-Glutamyl-L-2-aminobutyrate + Glycine <=> ADP + Orthophosphate + Ophthalmate (R10994, EC 6.3.2.3). Catalysed by glutathione synthase: gshB.
* H. pylori KDO2-lipid IVA <=> Stearoyl-KDO2-lipid IVA. Octadecanoyl-[acyl-carrier protein] + H. pylori KDO2-lipid IVA <=> Stearoyl-KDO2-lipid IVA + Acyl-carrier protein (R12193, EC 2.3.1.-). Catalysed by Kdo2-lipid IVA lauroyltransferase/acyltransferase: NB640_08760.
* Acyl-[acyl-carrier protein] <=> Acyl phosphate. Acyl-[acyl-carrier protein] + Orthophosphate <=> Acyl phosphate + Acyl-carrier protein (R12240, EC 2.3.1.274). Catalysed by phosphate acyltransferase: plsX (NB640_02990).
* Acyl-[acyl-carrier protein] + Malonyl-[acyl-carrier protein] <=> 3-Oxoacyl-[acyl-carrier protein] + CO2 + Acyl-carrier protein (R02768, EC 2.3.1.179). Catalysed by 3-oxoacyl-[acyl-carrier-protein] synthase II: fabF.

Other genes on the map:
* atpB (NB640_06620): F-type H+-transporting ATPase subunit a [K02108]
* atpE (NB640_06615): F-type H+-transporting ATPase subunit c [K02110]
* atpA (NB640_06600): F0F1 ATP synthase subunit alpha [K02111; EC 7.1.2.2, 7.2.2.1]
* atpD (NB640_06590): F0F1 ATP synthase subunit beta [K02112; EC 7.1.2.2, 7.2.2.1]
* NB640_06585: F0F1 ATP synthase subunit epsilon [K02114]
* atpG (NB640_06595): F-type H+-transporting ATPase subunit gamma [K02115]
* waaF (NB640_02695): lipopolysaccharide heptosyltransferase II [K02841; EC 2.4.99.23]
* NB640_05730: penicillin-binding protein 2 [K03587; EC 3.4.16.4]
* mtgA (NB640_05260): monofunctional biosynthetic peptidoglycan transglycosylase [K03814; EC 2.4.99.28]
* NB640_08010: penicillin-binding protein 1A [K05366; EC 2.4.99.28, 3.4.16.4]
* mrdA (NB640_03555): penicillin-binding protein 2 [K05515; EC 3.4.16.4]
* NB640_06690: D-alanyl-D-alanine carboxypeptidase [K07258; EC 3.4.16.4]
* dacB (NB640_07755): D-alanyl-D-alanine carboxypeptidase/D-alanyl-D-alanine-endopeptidase [K07259; EC 3.4.16.4, 3.4.21.-]

This pathway is Metabolic pathways - Oxalobacter vibrioformis.
KEGG pathway ovb01100

Modules complete in this genome:
* Lysine biosynthesis, DAP dehydrogenase pathway, aspartate => lysine (M00526)
* Valine/isoleucine biosynthesis, pyruvate => valine / 2-oxobutanoate => isoleucine (M00019)
* Cysteine biosynthesis, serine => cysteine (M00021)
* Shikimate pathway, phosphoenolpyruvate + erythrose-4P => chorismate (M00022)
* Tryptophan biosynthesis, chorismate => tryptophan (M00023)
* Phenylalanine biosynthesis, chorismate => phenylpyruvate => phenylalanine (M00024)
* Tyrosine biosynthesis, chorismate => HPP => tyrosine (M00025)
* Tetrahydrofolate biosynthesis, GTP => THF (M00126)
* Histidine biosynthesis, PRPP => histidine (M00026)
* Ornithine biosynthesis, glutamate => ornithine (M00028)
* Adenine ribonucleotide biosynthesis, IMP => ADP,ATP (M00049)
* Guanine ribonucleotide biosynthesis, IMP => GDP,GTP (M00050)
* Pyrimidine ribonucleotide biosynthesis, UMP => UDP/UTP,CDP/CTP (M00052)
* CMP-KDO biosynthesis, ribulose-5P => CMP-KDO (M00063)
* C1-unit interconversion, prokaryotes (M00140)
* NADH:quinone oxidoreductase, prokaryotes (M00144)
* Citrate cycle, first carbon oxidation, oxaloacetate => 2-oxoglutarate (M00010)
* Glycolysis, core module involving three-carbon compounds (M00002)
* PRPP biosynthesis, ribose-5P => PRPP (M00005)
* Glycolysis (Embden-Meyerhof pathway), glucose => pyruvate (M00001)
* Glutathione biosynthesis, glutamate => glutathione (M00118)
* Pantothenate biosynthesis, valine/L-aspartate => pantothenate (M00119)
* Proline biosynthesis, glutamate => proline (M00015)
* Lysine biosynthesis, succinyl-DAP pathway, aspartate => lysine (M00016)
* Methionine biosynthesis, aspartate => homoserine => methionine (M00017)
* Threonine biosynthesis, aspartate => homoserine => threonine (M00018)
* Coenzyme A biosynthesis, pantothenate => CoA (M00120)
* Biotin biosynthesis, pimeloyl-ACP/CoA => biotin (M00123)
* UDP-Glc biosynthesis, Glc => UDP-Glc (M00549)
* Isoleucine biosynthesis, threonine => 2-oxobutanoate => isoleucine (M00570)
* F-type ATPase, prokaryotes and chloroplasts (M00157)
* Leucine biosynthesis, 2-oxoisovalerate => 2-oxoisocaproate (M00432)
* Fatty acid biosynthesis, initiation (M00082)
* Fatty acid biosynthesis, elongation (M00083)
* Pyruvate oxidation, pyruvate => acetyl-CoA (M00307)
* Phosphatidylethanolamine (PE) biosynthesis, PA => PS => PE (M00093)
* Arginine biosynthesis, ornithine => arginine (M00844)
* Glycogen biosynthesis, glucose-1P => glycogen/starch (M00854)
* Lipoic acid biosynthesis, plants and bacteria, octanoyl-ACP => dihydrolipoyl-E2/H (M00881)
* Molybdenum cofactor biosynthesis, GTP => molybdenum cofactor (M00880)
* UDP-GlcNAc biosynthesis, prokaryotes, Fru-6P => UDP-GlcNAc (M00909)
* Thiamine salvage pathway, HMP/HET => TMP (M00899)
* UDP-MurNAc biosynthesis, Fru-6P => UDP-MurNAc (M00995)
* GDP-L-Fuc biosynthesis, GDP-Man => GDP-L-Fuc (M01016)
* UDP-GlcA/GalA biosynthesis, UDP-Glc => UDP-GlcA => UDP-GalA (M00999)
* UDP-MurNAc biosynthesis, anhMurNAc => UDP-MurNAc (M00996)
* GDP-Man biosynthesis, Fru-6P => GDP-Man (M01000)

Related pathways:
* Glycolysis / Gluconeogenesis; Citrate cycle (TCA cycle); Pentose phosphate pathway; Pentose and glucuronate interconversions; Fructose and mannose metabolism; Galactose metabolism; Ascorbate and aldarate metabolism; Fatty acid biosynthesis; Fatty acid degradation; Ubiquinone and other terpenoid-quinone biosynthesis; Oxidative phosphorylation; Arginine biosynthesis; Purine metabolism; Pyrimidine metabolism; Alanine, aspartate and glutamate metabolism; Glycine, serine and threonine metabolism; Monobactam biosynthesis; Cysteine and methionine metabolism; Valine, leucine and isoleucine degradation; Valine, leucine and isoleucine biosynthesis; Lysine biosynthesis; Lysine degradation; Arginine and proline metabolism; Carbapenem biosynthesis; Histidine metabolism; Tyrosine metabolism; Phenylalanine metabolism; Tryptophan metabolism; Phenylalanine, tyrosine and tryptophan biosynthesis; Novobiocin biosynthesis; beta-Alanine metabolism; Taurine and hypotaurine metabolism; Selenocompound metabolism; Cyanoamino acid metabolism; D-Amino acid metabolism; Glutathione metabolism; Starch and sucrose metabolism; Amino sugar and nucleotide sugar metabolism; Streptomycin biosynthesis; Polyketide sugar unit biosynthesis; Lipopolysaccharide biosynthesis; O-Antigen nucleotide sugar biosynthesis; Exopolysaccharide biosynthesis; Peptidoglycan biosynthesis; Teichoic acid biosynthesis; Glycerolipid metabolism; Inositol phosphate metabolism; Glycerophospholipid metabolism; Pyruvate metabolism; Chloroalkane and chloroalkene degradation; Naphthalene degradation; Aminobenzoate degradation; Glyoxylate and dicarboxylate metabolism; Nitrotoluene degradation; Propanoate metabolism; Butanoate metabolism; C5-Branched dibasic acid metabolism; One carbon pool by folate; Methane metabolism; Thiamine metabolism; Riboflavin metabolism; Vitamin B6 metabolism; Nicotinate and nicotinamide metabolism; Pantothenate and CoA biosynthesis; Biotin metabolism; Lipoic acid metabolism; Folate biosynthesis; Porphyrin metabolism; Terpenoid backbone biosynthesis; Carotenoid biosynthesis; Nitrogen metabolism; Sulfur metabolism; Biosynthesis of various plant secondary metabolites
